Pathway: Butanoate metabolism - Staphylococcus aureus subsp. aureus ST228/10388 (MRSA)
KEGG pathway saut00650
Organism: Staphylococcus aureus subsp. aureus ST228/10388 (MRSA) (Prokaryotes > Bacteria > Bacilli > Staphylococcus)
The steps and any description are KEGG's general ones. This genome's genes are matched to them by orthology.
Class: Metabolism > Carbohydrate metabolism

Reactions
Acetyl-CoA <=> Acetoacetyl-CoA. 2 Acetyl-CoA <=> CoA + Acetoacetyl-CoA (R00238, EC 2.3.1.9). Catalysed by acetyl-CoA C-acetyltransferase: SAI1T1_2004450, SAI1T1_2002720.
Acetoacetyl-CoA + Acetyl-CoA => (S)-3-Hydroxy-3-methylglutaryl-CoA. (S)-3-Hydroxy-3-methylglutaryl-CoA + CoA <=> Acetyl-CoA + H2O + Acetoacetyl-CoA (R01978, EC 2.3.3.10). Catalysed by hydroxymethylglutaryl-CoA synthase: mvaS (SAI1T1_2018950).
4-Aminobutanoate <=> Succinate semialdehyde. 4-Aminobutanoate + 2-Oxoglutarate <=> Succinate semialdehyde + L-Glutamate (R01648, EC 2.6.1.19). Catalysed by 4-aminobutyrate aminotransferase: SAI1T1_2019450.
Succinate <=> Fumarate. Quinone + Succinate <=> Hydroquinone + Fumarate (R02164, EC 1.3.5.1). Catalysed by succinate dehydrogenase flavoprotein subunit: SAI1T1_2008170; succinate dehydrogenase iron-sulfur subunit: SAI1T1_2008180; succinate dehydrogenase cytochrome b subunit: sdhC (SAI1T1_2008160).
Pyruvate => Acetyl-CoA. Acetyl-CoA + Formate <=> CoA + Pyruvate (R00212, EC 2.3.1.54). Catalysed by formate C-acetyltransferase: pflB (SAI1T1_2001720).
Pyruvate => (S)-2-Acetolactate. (S)-2-Acetolactate + CO2 <=> 2 Pyruvate (R00226, EC 2.2.1.6). Catalysed by acetolactate synthase I/II/III large subunit: SAI1T1_2016430, ilvB (SAI1T1_2015090).
(S)-2-Acetolactate => (R)-Acetoin. (S)-2-Acetolactate <=> (R)-Acetoin + CO2 (R02948, EC 4.1.1.5). Catalysed by acetolactate decarboxylase: budA1 (SAI1T1_2016420), SAI1T1_2019420.
(R)-Acetoin <=> (R,R)-Butane-2,3-diol. (R,R)-Butane-2,3-diol + NAD+ <=> (R)-Acetoin + NADH + H+ (R02946, EC 1.1.1.4). Catalysed by meso-butanediol dehydrogenase / (S,S)-butanediol dehydrogenase / diacetyl reductase: SAI1T1_2000820.
Diacetyl => (R)-Acetoin. (R)-Acetoin + NAD+ <=> Diacetyl + NADH + H+ (R02855, EC 1.1.1.303). Catalysed by meso-butanediol dehydrogenase / (S,S)-butanediol dehydrogenase / diacetyl reductase: SAI1T1_2000820.
Diacetyl => (S)-Acetoin. Diacetyl + NADH + H+ <=> (S)-Acetoin + NAD+ (R09078, EC 1.1.1.304). Catalysed by meso-butanediol dehydrogenase / (S,S)-butanediol dehydrogenase / diacetyl reductase: SAI1T1_2000820; meso-butanediol dehydrogenase / (S,S)-butanediol dehydrogenase / diacetyl reductase: SAI1T1_2018420.
(S)-Acetoin <=> (S,S)-Butane-2,3-diol. (S,S)-Butane-2,3-diol + NAD+ <=> (S)-Acetoin + NADH + H+ (R03707, EC 1.1.1.76). Catalysed by meso-butanediol dehydrogenase / (S,S)-butanediol dehydrogenase / diacetyl reductase: SAI1T1_2000820; meso-butanediol dehydrogenase / (S,S)-butanediol dehydrogenase / diacetyl reductase: SAI1T1_2018420.
Pyruvate => Acetyl-CoA. 2 Reduced ferredoxin + Acetyl-CoA + CO2 + 2 H+ <=> 2 Oxidized ferredoxin + Pyruvate + CoA (R01196, EC 1.2.7.11). Catalysed by 2-oxoglutarate/2-oxoacid ferredoxin oxidoreductase subunit alpha: SAI1T1_2009270; 2-oxoglutarate/2-oxoacid ferredoxin oxidoreductase subunit beta: SAI1T1_2009280.
Butanal => Butanoyl-CoA. Butanal + CoA + NAD+ <=> Butanoyl-CoA + NADH + H+ (R01172, EC 1.2.1.10). Catalysed by acetaldehyde dehydrogenase / alcohol dehydrogenase: adhE (SAI1T1_2001030).
(S)-3-Hydroxybutanoyl-CoA <=> Acetoacetyl-CoA. (S)-3-Hydroxybutanoyl-CoA + NAD+ <=> Acetoacetyl-CoA + NADH + H+ (R01975, EC 1.1.1.35). Catalysed by 3-hydroxyacyl-CoA dehydrogenase: SAI1T1_2001770.
meso-2,3-Butanediol <=> (R)-Acetoin. meso-2,3-Butanediol + NAD+ <=> (R)-Acetoin + NADH + H+ (R10505, EC 1.1.1.-). Catalysed by meso-butanediol dehydrogenase / (S,S)-butanediol dehydrogenase / diacetyl reductase: SAI1T1_2000820; meso-butanediol dehydrogenase / (S,S)-butanediol dehydrogenase / diacetyl reductase: SAI1T1_2018420.
